Nucleotide Salvage Pathway in Leptotrichia goodfellowii DSM 19756
Subsystem of EMBL GEMs Leptotrichia goodfellowii DSM 19756, a genome-scale metabolic model of Leptotrichia goodfellowii DSM 19756. It holds 76 reactions and 32 genes.
The model file names no subsystems; reactions are grouped by the subsystem or pathway that their identifiers have in BiGG, VMH, KEGG or MetaCyc, so a group may be only a fragment of its pathway.

reaction | equation | compartment | EC | gene rule | PMID
ADK1: Adenylate kinase | AMP + ATP <-> 2 ADP | cytosol | 2.7.4.3 | WP_026738194.1 | -
ADK3: Adentylate kinase (GTP) | AMP + GTP <-> ADP + GDP | cytosol | 2.7.4.4 | WP_006807158.1 or WP_026738194.1 | -
ADK4: Adentylate kinase (ITP) | AMP + ITP <-> ADP + IDP | cytosol | - | WP_026738194.1 | -
ADPRDP: ADPribose diphosphatase | ADPribose + H2O -> AMP + 2 H+ + Alpha-D-Ribose 5-phosphate | cytosol | 3.6.1.13 | WP_026736907.1 or WP_026737442.1 or WP_026737583.1 | -
CYTK1: Cytidylate kinase (CMP) | ATP + CMP <-> ADP + CDP | cytosol | 2.7.4.25 | WP_006808297.1 or WP_026737875.1 | -
NDPK3: Nucleoside-diphosphate kinase (ATP:CDP) | ATP + CDP <-> ADP + CTP | cytosol | 2.7.4.6 | WP_026738194.1 | -
NTP5: Nucleoside-triphosphatase (CTP) | CTP + H2O -> CDP + H+ + Phosphate | cytosol | 3.6.1.5 | WP_036056096.1 | -
RNDR3: Ribonucleoside-diphosphate reductase (CDP) | CDP + Reduced thioredoxin -> DCDP + H2O + Oxidized thioredoxin | cytosol | 1.17.4.1 | WP_026738213.1 or (WP_026737472.1 and WP_026737476.1) or (WP_026737471.1 and WP_026737472.1 and WP_026737476.1) | -
CYTK2: Cytidylate kinase (dCMP) | ATP + DCMP <-> ADP + DCDP | cytosol | 2.7.4.25 | WP_006808297.1 or WP_026737875.1 | -
NDPK7: Nucleoside-diphosphate kinase (ATP:dCDP) | ATP + DCDP <-> ADP + DCTP | cytosol | 2.7.4.6 | WP_026738194.1 | -
RNTR3: Ribonucleoside triphosphate reductase  CTP | CTP + Reduced thioredoxin -> DCTP + H2O + Oxidized thioredoxin | cytosol | 1.17.4.2 | WP_026737470.1 | -
DADK: Deoxyadenylate kinase | ATP + DAMP <-> ADP + DADP | cytosol | 2.7.4.3 | WP_026737681.1 or WP_026738194.1 | -
NDPK8: Nucleoside-diphosphate kinase (ATP:dADP) | ATP + DADP <-> ADP + DATP | cytosol | 2.7.4.6 | WP_026738194.1 | -
DATPHs: DATP amine hydrolysis (spontaneous) | DATP + H+ + H2O -> DITP + Ammonium | cytosol | - | none (spontaneous) | -
NTPP10: Nucleoside triphosphate pyrophosphorylase (ditp) | DITP + H2O -> DIMP + H+ + Diphosphate | cytosol | 3.6.1.66 | WP_036056073.1 | -
NTD12: 5'-nucleotidase (dIMP) | DIMP + H2O -> Deoxyinosine + Phosphate | cytosol | - | - | -
PUNP6: Purine-nucleoside phosphorylase (Deoxyinosine) | Deoxyinosine + Phosphate <-> 2-Deoxy-D-ribose 1-phosphate + Hypoxanthine | cytosol | 2.4.2.4 | WP_026737727.1 | -
DURIPP: Deoxyuridine phosphorylase | Deoxyuridine + Phosphate <-> 2-Deoxy-D-ribose 1-phosphate + Uracil | cytosol | 2.4.2.4 | WP_026737727.1 or WP_026737732.1 | -
PUNP2: Purine-nucleoside phosphorylase (Deoxyadenosine) | Deoxyadenosine + Phosphate <-> 2-Deoxy-D-ribose 1-phosphate + Adenine | cytosol | 2.4.2.1 | WP_026737727.1 | -
PUNP4: Purine-nucleoside phosphorylase (Deoxyguanosine) | Deoxyguanosine + Phosphate <-> 2-Deoxy-D-ribose 1-phosphate + Guanine | cytosol | 2.4.2.4 | WP_026737727.1 | -
TMDPP: Thymidine phosphorylase | Phosphate + Thymidine <-> 2-Deoxy-D-ribose 1-phosphate + Thymine | cytosol | 2.4.2.4 | WP_026737732.1 | -
GUAPRT: Guanine phosphoribosyltransferase | Guanine + 5-Phospho-alpha-D-ribose 1-diphosphate -> GMP + Diphosphate | cytosol | 2.4.2.8 | WP_006806743.1 or WP_026736908.1 or WP_026737563.1 | -
GK1: Guanylate kinase (GMP:ATP) | ATP + GMP <-> ADP + GDP | cytosol | 2.7.4.8 | WP_006807158.1 | -
NTD9: 5'-nucleotidase (GMP) | GMP + H2O -> Guanosine + Phosphate | cytosol | 3.1.3.5 | WP_026736825.1 | -
PUNP3: Purine-nucleoside phosphorylase (Guanosine) | Guanosine + Phosphate <-> Guanine + Alpha-D-Ribose 1-phosphate | cytosol | 2.4.2.15 | WP_026737727.1 | -
PUNP1: Purine-nucleoside phosphorylase (Adenosine) | Adenosine + Phosphate <-> Adenine + Alpha-D-Ribose 1-phosphate | cytosol | 2.4.2.1 | WP_026737727.1 | -
ADPT: Adenine phosphoribosyltransferase | Adenine + 5-Phospho-alpha-D-ribose 1-diphosphate -> AMP + Diphosphate | cytosol | 2.4.2.8 | WP_026736908.1 | -
PUNP5: Purine-nucleoside phosphorylase (Inosine) | Inosine + Phosphate <-> Hypoxanthine + Alpha-D-Ribose 1-phosphate | cytosol | 2.4.2.15 | WP_026737727.1 | -
HXPRT: Hypoxanthine phosphoribosyltransferase (Hypoxanthine) | Hypoxanthine + 5-Phospho-alpha-D-ribose 1-diphosphate -> IMP + Diphosphate | cytosol | 2.4.2.8 | WP_006806743.1 or WP_026737563.1 | -
PUNP7: Purine-nucleoside phosphorylase (Xanthosine) | Phosphate + Xanthosine <-> Alpha-D-Ribose 1-phosphate + Xanthine | cytosol | 2.4.2.1 | WP_026737727.1 | -
PYNP2r: Pyrimidine-nucleoside phosphorylase (uracil) | Phosphate + Uridine <-> Alpha-D-Ribose 1-phosphate + Uracil | cytosol | 2.4.2.3 | WP_006806503.1 or WP_026737732.1 | -
UPPRT: Uracil phosphoribosyltransferase | 5-Phospho-alpha-D-ribose 1-diphosphate + Uracil -> Diphosphate + UMP | cytosol | 2.4.2.9 | WP_026738204.1 | -
NTD2: 5'-nucleotidase (UMP) | H2O + UMP -> Phosphate + Uridine | cytosol | 3.1.3.5 | WP_026736825.1 or WP_036056135.1 | -
URIK1: Uridine kinase  ATPUridine | ATP + Uridine -> ADP + H+ + UMP | cytosol | 2.7.1.48 | WP_026738103.1 | -
UMPK: UMP kinase | ATP + UMP <-> ADP + UDP | cytosol | 2.7.4.4 | WP_006808297.1 or WP_026737875.1 | -
URIK2: Uridine kinase (GTP:Uridine) | GTP + Uridine -> GDP + H+ + UMP | cytosol | 2.7.1.48 | WP_026738103.1 | -
XPPT: Xanthine phosphoribosyltransferase | 5-Phospho-alpha-D-ribose 1-diphosphate + Xanthine -> Diphosphate + Xanthosine 5'-phosphate | cytosol | 2.4.2.8 | - | -
NTD10: 5'-nucleotidase (XMP) | H2O + Xanthosine 5'-phosphate -> Phosphate + Xanthosine | cytosol | 3.1.3.5 | WP_026736825.1 | -
DGK1: Deoxyguanylate kinase (dGMP:ATP) | ATP + DGMP <-> ADP + DGDP | cytosol | 2.7.4.8 | WP_006807158.1 | -
NDPK5: Nucleoside-diphosphate kinase (ATP:dGDP) | ATP + DGDP <-> ADP + DGTP | cytosol | 2.7.4.6 | WP_026738194.1 | -
NTPTP1: Nucleoside triphosphate tripolyhydrolase | DGTP + H2O -> Deoxyguanosine + Inorganic triphosphate | cytosol | 3.1.5.1 | WP_036056460.1 | -
GTPHs: GTP amine hydrolysis (spontaneous) | GTP + H+ + H2O -> Ammonium + XTP | cytosol | - | none (spontaneous) | -
NTPP11: Nucleoside triphosphate pyrophosphorylase (xtp) | H2O + XTP -> H+ + Diphosphate + Xanthosine 5'-phosphate | cytosol | 3.6.1.66 | WP_036056073.1 | -
INSH: Inosine hydrolase | H2O + Inosine -> Hypoxanthine + D-Ribose | cytosol | 3.2.2.8 | - | -
NDPK1: Nucleoside-diphosphate kinase (ATP:GDP) | ATP + GDP <-> ADP + GTP | cytosol | 2.7.4.6 | WP_026738194.1 | -
NDPK2: Nucleoside-diphosphate kinase (ATP:UDP) | ATP + UDP <-> ADP + UTP | cytosol | 2.7.4.6 | WP_026738194.1 | -
RNTR4: Ribonucleoside triphosphate reductase  UTP | Reduced thioredoxin + UTP -> DUTP + H2O + Oxidized thioredoxin | cytosol | 1.17.4.2 | WP_026737470.1 | -
NDPK6: Nucleoside-diphosphate kinase (ATP:dUDP) | ATP + DUDP <-> ADP + DUTP | cytosol | 2.7.4.6 | WP_026738194.1 | -
NNATr: Nicotinate-nucleotide adenylyltransferase | ATP + H+ + Nicotinate D-ribonucleotide <-> Deamino-NAD+ + Diphosphate | cytosol | 2.7.7.18 | - | -
NTD2pp: 5'-nucleotidase (UMP) | H2O + UMP -> Phosphate + Uridine | periplasm | 3.1.3.5 | WP_006807643.1 or WP_026738186.1 | -
NTD3: 5'-nucleotidase (dCMP) | DCMP + H2O -> Deoxycytidine + Phosphate | cytosol | 3.1.3.89 | WP_026736825.1 | -
DCYTD: Deoxycytidine deaminase | Deoxycytidine + H+ + H2O -> Deoxyuridine + Ammonium | cytosol | 3.5.4.5 | WP_051411761.1 | -
DURIK1: Deoxyuridine kinase (ATP:Deoxyuridine) | ATP + Deoxyuridine -> ADP + DUMP + H+ | cytosol | 2.7.1.21 | WP_026737605.1 | -
NTD1: 5'-nucleotidase (dUMP) | DUMP + H2O -> Deoxyuridine + Phosphate | cytosol | 3.1.3.89 | WP_026736825.1 or WP_036056135.1 | -
TMDS: Thymidylate synthase | DUMP + 5,10-Methylenetetrahydrofolate -> 7,8-Dihydrofolate + DTMP | cytosol | 2.1.1.45 | WP_026737884.1 | -
DTMPK: DTMP kinase | ATP + DTMP <-> ADP + DTDP | cytosol | 2.7.4.9 | WP_026737993.1 | -
NDPK4: Nucleoside-diphosphate kinase (ATP:dTDP) | ATP + DTDP <-> ADP + DTTP | cytosol | 2.7.4.6 | WP_026738194.1 | -
NTD5: 5'-nucleotidase (dTMP) | DTMP + H2O -> Phosphate + Thymidine | cytosol | 3.1.3.89 | WP_026736825.1 or WP_036056135.1 | -
TMDK1: Thymidine kinase (ATP:thymidine) | ATP + Thymidine -> ADP + DTMP + H+ | cytosol | 2.7.1.21 | WP_026737605.1 | -
URIDK2r: Uridylate kinase (dUMP) | ATP + DUMP <-> ADP + DUDP | cytosol | 2.7.4.9 | WP_006808297.1 or WP_026737875.1 | -
NTD4: 5'-nucleotidase (CMP) | CMP + H2O -> Cytidine + Phosphate | cytosol | 3.1.3.91 | WP_026736825.1 | -
CYTD: Cytidine deaminase | Cytidine + H+ + H2O -> Ammonium + Uridine | cytosol | 3.5.4.5 | WP_051411761.1 | -
CYTDK1: ATP:cytidine 5'-phosphotransferase | ATP + Cytidine -> ADP + CMP + H+ | cytosol | 2.7.1.48 | WP_026738103.1 | -
CYTDK2: Cytidine kinase (GTP) | Cytidine + GTP -> CMP + GDP + H+ | cytosol | 2.7.1.48 | WP_026738103.1 | -
NTD6: 5'-nucleotidase (dAMP) | DAMP + H2O -> Deoxyadenosine + Phosphate | cytosol | 3.1.3.89 | WP_026736825.1 | -
NTD7: 5'-nucleotidase (AMP) | AMP + H2O -> Adenosine + Phosphate | cytosol | 3.1.3.5 | WP_026736825.1 | -
ADNK1: Adenosine kinase | Adenosine + ATP -> ADP + AMP + H+ | cytosol | 2.7.1.74 | WP_026738194.1 | -
NTD8: 5'-nucleotidase (dGMP) | DGMP + H2O -> Deoxyguanosine + Phosphate | cytosol | 3.1.3.89 | WP_026736825.1 | -
NTP10: Nucleoside-triphosphatase (ITP) | H2O + ITP -> H+ + IDP + Phosphate | cytosol | 3.6.1.5 | WP_036056096.1 | -
NTP3: Nucleoside-triphosphatase (GTP) | GTP + H2O -> GDP + H+ + Phosphate | cytosol | 3.6.5.6 | WP_036056096.1 | -
NTPTP2: Nucleoside triphosphate tripolyhydrolase | GTP + H2O -> Guanosine + Inorganic triphosphate | cytosol | - | WP_036056460.1 | -
RNDR1: Ribonucleoside-diphosphate reductase (ADP) | ADP + Reduced thioredoxin -> DADP + H2O + Oxidized thioredoxin | cytosol | 1.17.4.1 | WP_026738213.1 or (WP_026737472.1 and WP_026737476.1) or (WP_026737471.1 and WP_026737472.1 and WP_026737476.1) | -
RNDR2: Ribonucleoside-diphosphate reductase (GDP) | GDP + Reduced thioredoxin -> DGDP + H2O + Oxidized thioredoxin | cytosol | 1.17.4.1 | WP_026738213.1 or (WP_026737472.1 and WP_026737476.1) or (WP_026737471.1 and WP_026737472.1 and WP_026737476.1) | -
RNDR4: Ribonucleoside-diphosphate reductase (UDP) | Reduced thioredoxin + UDP -> DUDP + H2O + Oxidized thioredoxin | cytosol | 1.17.4.1 | WP_026738213.1 or (WP_026737472.1 and WP_026737476.1) or (WP_026737471.1 and WP_026737472.1 and WP_026737476.1) | -
RNTR1: Ribonucleoside triphosphate reductase  ATP | ATP + Reduced thioredoxin -> DATP + H2O + Oxidized thioredoxin | cytosol | 1.17.4.2 | WP_026737470.1 | -
RNTR2: Ribonucleoside triphosphate reductase  GTP | GTP + Reduced thioredoxin -> DGTP + H2O + Oxidized thioredoxin | cytosol | 1.17.4.2 | WP_026737470.1 | -